Metabolic pathways - Pseudonocardia petroleophila (part 8 of 9)
KEGG pathway ppel01100
Organism: Pseudonocardia petroleophila (Prokaryotes > Bacteria > Actinomycetota > Pseudonocardia)
The steps and any description are KEGG's general ones. This genome's genes are matched to them by orthology.

## Further reactions
- O-Succinyl-L-homoserine <=> 2-Oxobutanoate. O-Succinyl-L-homoserine + H2O <=> 2-Oxobutanoate + Succinate + Ammonia (R00999, EC 2.5.1.48). Catalysed by cystathionine gamma-synthase: H6H00_04040.
- O-Succinyl-L-homoserine <=> L-Homocysteine. O-Succinyl-L-homoserine + Hydrogen sulfide <=> L-Homocysteine + Succinate (R01288, EC 2.5.1.48). Catalysed by cystathionine gamma-synthase: H6H00_04040.
- Indole-3-acetaldehyde <=> Indole-3-acetate. Indole-3-acetaldehyde + NAD+ + H2O <=> Indole-3-acetate + NADH + H+ (R02678, EC 1.2.1.3). Catalysed by aldehyde dehydrogenase (NAD+): H6H00_00680, H6H00_12865, H6H00_15225, H6H00_18350, H6H00_19275, H6H00_29260, H6H00_29470.
- (Indol-3-yl)acetamide <=> Indole-3-acetate. (Indol-3-yl)acetamide + H2O <=> Indole-3-acetate + Ammonia (R03096, EC 3.5.1.4). Catalysed by amidase: H6H00_02265, H6H00_02610, H6H00_07480, H6H00_08215, H6H00_15170, amiE.
- (Indol-3-yl)acetamide <=> 3-Indoleacetonitrile. (Indol-3-yl)acetamide <=> 3-Indoleacetonitrile + H2O (R04020, EC 4.2.1.84). Catalysed by nitrile hydratase subunit alpha: nthA (H6H00_02620), H6H00_04905, nthA (H6H00_22255); nitrile hydratase subunit beta: nthB (H6H00_02615).
- Phenylacetyl-CoA <=> Phenylacetic acid. Phenylacetyl-CoA + H2O <=> Phenylacetic acid + CoA (R09840, EC 3.1.2.-). Catalysed by acyl-CoA thioesterase: paaI (H6H00_09835).
- 3-Oxoadipyl-CoA <=> 3-Oxoadipate. Succinyl-CoA + 3-Oxoadipate <=> Succinate + 3-Oxoadipyl-CoA (R02990, EC 2.8.3.6). Catalysed by 3-oxoadipate CoA-transferase, alpha subunit: H6H00_20420.
- 3-Oxoadipate <=> 2-Maleylacetate. 3-Oxoadipate + NAD+ <=> 2-Maleylacetate + NADH + H+ (R02988, EC 1.3.1.32). Catalysed by maleylacetate reductase: H6H00_04975.
- 3-Oxoadipate <=> 2-Maleylacetate. 3-Oxoadipate + NADP+ <=> 2-Maleylacetate + NADPH + H+ (R02989, EC 1.3.1.32). Catalysed by maleylacetate reductase: H6H00_04975.
- L-Formylkynurenine <=> Formylanthranilate. L-Formylkynurenine + H2O <=> Formylanthranilate + L-Alanine (R03936, EC 3.7.1.3). Catalysed by kynureninase: H6H00_21705.
- Anthranilate <=> L-Kynurenine. L-Kynurenine + H2O <=> Anthranilate + L-Alanine (R00987, EC 3.7.1.3). Catalysed by kynureninase: H6H00_21705.
- Anthranilate <=> 3-Hydroxyanthranilate. Anthranilate + FADH2 + Oxygen <=> 3-Hydroxyanthranilate + FAD + H2O (R09517, EC 1.14.14.8). Catalysed by anthranilate 3-monooxygenase (FAD) / 4-hydroxyphenylacetate 3-monooxygenase: hpaB.
- 3-Hydroxyanthranilate <=> Cinnavalininate. 2 3-Hydroxyanthranilate + 4 Oxygen <=> Cinnavalininate + 2 Superoxide + 2 Hydrogen peroxide + 2 H+ (R02670, EC 1.11.1.21, 1.11.1.6). Catalysed by catalase: H6H00_06570; catalase-peroxidase: katG.
- Nicotinate D-ribonucleotide <=> Nicotinate. Nicotinate D-ribonucleotide + Diphosphate + ADP + Orthophosphate <=> Nicotinate + 5-Phospho-alpha-D-ribose 1-diphosphate + ATP + H2O + H+ (R01724, EC 6.3.4.21). Catalysed by nicotinate phosphoribosyltransferase: H6H00_02475.
- Nicotinate <=> Nicotinamide. Nicotinamide + H2O <=> Nicotinate + Ammonia (R01268, EC 3.5.1.19). Catalysed by nicotinamidase/pyrazinamidase: H6H00_02480.
- Nicotinate D-ribonucleotide <=> Deamino-NAD+. Deamino-NAD+ + H2O <=> AMP + Nicotinate D-ribonucleotide (R03004, EC 3.6.1.22). Catalysed by NAD+ diphosphatase: nudC (H6H00_03120).
- Nicotinate D-ribonucleotide <=> Nicotinate D-ribonucleoside. Nicotinate D-ribonucleotide + H2O <=> Nicotinate D-ribonucleoside + Orthophosphate (R03346, EC 3.1.3.5). Catalysed by 5'-nucleotidase: H6H00_02460; 5'/3'-nucleotidase: H6H00_08940.
- Nicotinate D-ribonucleoside <=> Nicotinate. Nicotinate D-ribonucleoside + Orthophosphate <=> Nicotinate + alpha-D-Ribose 1-phosphate + H+ (R02295, EC 2.4.2.1). Catalysed by purine-nucleoside phosphorylase: H6H00_12920.
- NAD+ <=> NADP+. ATP + NAD+ <=> ADP + NADP+ (R00104, EC 2.7.1.23). Catalysed by NAD+ kinase: H6H00_25445.
- NAD+ <=> NADP+. NADPH + NAD+ <=> NADP+ + NADH (R00112, EC 1.6.1.1). Catalysed by NAD(P) transhydrogenase: sthA (H6H00_29740).
- NAD+ <=> NADP+. NADPH + NAD+ + H+ <=> NADP+ + NADH + H+ (R13176, EC 7.1.1.1). Catalysed by proton-translocating NAD(P)+ transhydrogenase subunit alpha: H6H00_12265, H6H00_12270; proton-translocating NAD(P)+ transhydrogenase subunit beta: H6H00_12275.
- dGDP <=> dGTP. dGTP + Pyruvate <=> dGDP + Phosphoenolpyruvate (R01858, EC 2.7.1.40). Catalysed by pyruvate kinase: pyk.
- dGDP <=> dGMP. ATP + dGMP <=> ADP + dGDP (R02090, EC 2.7.4.8). Catalysed by guanylate kinase: gmk.
- dCDP <=> dCMP. ATP + dCMP <=> ADP + dCDP (R01665, EC 2.7.4.25). Catalysed by CMP/dCMP kinase: H6H00_25355.
- Links Enzyme N6-(lipoyl)lysine + 4-Methyl-2-oxopentanoate and [Dihydrolipoyllysine-residue (2-methylpropanoyl)transferase] S-(3-methylbutanoyl)dihydrolipoyllysine. 4-Methyl-2-oxopentanoate + Enzyme N6-(lipoyl)lysine <=> [Dihydrolipoyllysine-residue (2-methylpropanoyl)transferase] S-(3-methylbutanoyl)dihydrolipoyllysine + CO2 (R01702, EC 1.2.4.4). Catalysed by 2-oxoisovalerate dehydrogenase E1 component subunit alpha: H6H00_09685; 2-oxoisovalerate dehydrogenase E1 component subunit beta: H6H00_09680.
- GDP-mannose <=> GDP-D-mannuronate. GDP-mannose + H2O + 2 NAD+ <=> GDP-D-mannuronate + 2 NADH + 2 H+ (R00880, EC 1.1.1.132). Catalysed by GDP-mannose 6-dehydrogenase: H6H00_14920.
- L-Alanine <=> Pyruvate. L-Alanine + NAD+ + H2O <=> Pyruvate + Ammonia + NADH + H+ (R00396, EC 1.4.1.1). Catalysed by alanine dehydrogenase: ald (H6H00_24535).
- L-Alanine <=> D-Alanine (R00401, EC 5.1.1.1). Catalysed by alanine racemase: H6H00_12425.
- 2,3-Dihydroxytoluene <=> 2-Hydroxy-6-keto-2,4-heptadienoate. 2,3-Dihydroxytoluene + Oxygen <=> 2-Hydroxy-6-keto-2,4-heptadienoate (R04089, EC 1.13.11.2). Catalysed by catechol 2,3-dioxygenase: H6H00_18750, H6H00_29765, H6H00_29770.
- Formate <=> CO2. Formate + NAD+ <=> H+ + CO2 + NADH (R00519, EC 1.17.1.9). Catalysed by formate dehydrogenase major subunit: H6H00_01440; formate dehydrogenase iron-sulfur subunit: H6H00_01435.
- L-Citrulline <=> L-Arginine. L-Arginine + H2O <=> L-Citrulline + Ammonia (R00552, EC 3.5.3.6). Catalysed by arginine deiminase: H6H00_22545.
- N(omega)-Hydroxyarginine <=> Nitric oxide. 2 N(omega)-Hydroxyarginine + Reduced flavodoxin + 2 Oxygen <=> 2 L-Citrulline + 2 Nitric oxide + Oxidized flavodoxin + 2 H2O (R11713, EC 1.14.14.47). Catalysed by nitric-oxide synthase, bacterial: H6H00_09820.
- 4-Guanidinobutanamide <=> 4-Guanidinobutanoate. 4-Guanidinobutanamide + H2O <=> 4-Guanidinobutanoate + Ammonia (R03180, EC 3.5.1.4). Catalysed by amidase: H6H00_02265, H6H00_02610, H6H00_07480, H6H00_08215, H6H00_15170, amiE.
- L-Arginine <=> N(omega)-Hydroxyarginine. 2 L-Arginine + 2 Reduced flavodoxin + 2 Oxygen <=> 2 N(omega)-Hydroxyarginine + 2 Oxidized flavodoxin + 2 H2O (R11712, EC 1.14.14.47). Catalysed by nitric-oxide synthase, bacterial: H6H00_09820.
- L-Citrulline <=> L-Arginine. 2 L-Arginine + 3 Reduced flavodoxin + 4 Oxygen <=> 2 L-Citrulline + 2 Nitric oxide + 3 Oxidized flavodoxin + 4 H2O (R11711, EC 1.14.14.47). Catalysed by nitric-oxide synthase, bacterial: H6H00_09820.
- Indole <=> L-Tryptophan. L-Serine + Indole <=> L-Tryptophan + H2O (R00674, EC 4.2.1.20). Catalysed by tryptophan synthase alpha chain: H6H00_27180; tryptophan synthase beta chain: trpB; tryptophan synthase beta chain: H6H00_22880.
- Pyridoxal phosphate <=> Pyridoxamine phosphate. Pyridoxamine phosphate + H2O + Oxygen <=> Pyridoxal phosphate + Ammonia + Hydrogen peroxide (R00277, EC 1.4.3.5). Catalysed by pyridoxamine 5'-phosphate oxidase: pdxH.
- D-Glucono-1,5-lactone <=> beta-D-Glucose. beta-D-Glucose + NAD+ <=> D-Glucono-1,5-lactone + NADH + H+ (R01520, EC 1.1.1.47). Catalysed by glucose 1-dehydrogenase: H6H00_04730.
- D-Glucono-1,5-lactone <=> beta-D-Glucose. beta-D-Glucose + NADP+ <=> D-Glucono-1,5-lactone + NADPH + H+ (R01521, EC 1.1.1.47). Catalysed by glucose 1-dehydrogenase: H6H00_04730.
- D-Gluconic acid <=> 6-Phospho-D-gluconate. ATP + D-Gluconic acid <=> ADP + 6-Phospho-D-gluconate (R01737, EC 2.7.1.12). Catalysed by gluconokinase: H6H00_22465.
- O-Phospho-L-serine <=> L-Cysteine. O-Phospho-L-serine + Hydrogen sulfide <=> L-Cysteine + Orthophosphate (R07274, EC 2.5.1.47). Catalysed by cysteine synthase: H6H00_01780, H6H00_02280.
- O-Phospho-L-serine <=> S-Sulfo-L-cysteine. O-Phospho-L-serine + Thiosulfate <=> S-Sulfo-L-cysteine + Orthophosphate (R12092, EC 2.8.5.1). Catalysed by S-sulfo-L-cysteine synthase (3-phospho-L-serine-dependent): H6H00_28340, H6H00_28940.
- Thiamine <=> 5-(2-Hydroxyethyl)-4-methylthiazole + 4-Amino-5-hydroxymethyl-2-methylpyrimidine. Thiamine + H2O <=> 4-Amino-5-hydroxymethyl-2-methylpyrimidine + 5-(2-Hydroxyethyl)-4-methylthiazole + H+ (R02133, EC 3.5.99.2). Catalysed by thiaminase (transcriptional activator TenA): tenA (H6H00_11870).
- 4-Amino-5-aminomethyl-2-methylpyrimidine <=> 4-Amino-5-hydroxymethyl-2-methylpyrimidine. 4-Amino-5-aminomethyl-2-methylpyrimidine + H2O <=> 4-Amino-5-hydroxymethyl-2-methylpyrimidine + Ammonia (R09993, EC 3.5.99.2). Catalysed by thiaminase (transcriptional activator TenA): tenA.
- 3-Hydroxy-9,10-secoandrosta-1,3,5(10)-triene-9,17-dione <=> 3,4-Dihydroxy-9,10-secoandrosta-1,3,5(10)-triene-9,17-dione. 3-Hydroxy-9,10-secoandrosta-1,3,5(10)-triene-9,17-dione + Reduced FMN + Oxygen <=> 3,4-Dihydroxy-9,10-secoandrosta-1,3,5(10)-triene-9,17-dione + FMN + H2O (R09819, EC 1.14.14.12). Catalysed by 3-hydroxy-9,10-secoandrosta-1,3,5(10)-triene-9,17-dione monooxygenase reductase component: H6H00_08205, H6H00_18690, H6H00_26310.
- 3-Hydroxy-5,9,17-trioxo-4,5:9,10-disecoandrosta-1(10),2-dien-4-oate <=> 3-[(3aS,4S,7aS)-7a-Methyl-1,5-dioxo-octahydro-1H-inden-4-yl]propanoate. 3-Hydroxy-5,9,17-trioxo-4,5:9,10-disecoandrosta-1(10),2-dien-4-oate + H2O <=> 3-[(3aS,4S,7aS)-7a-Methyl-1,5-dioxo-octahydro-1H-inden-4-yl]propanoate + (2Z,4Z)-2-Hydroxyhexa-2,4-dienoate (R09883, EC 3.7.1.17). Catalysed by 4,5:9,10-diseco-3-hydroxy-5,9,17-trioxoandrosta-1(10),2-diene-4-oate hydrolase: H6H00_19080.
- Thymine <=> Thymidine. Thymidine + Orthophosphate <=> Thymine + 2-Deoxy-D-ribose 1-phosphate (R01570, EC 2.4.2.4). Catalysed by thymidine phosphorylase: H6H00_12840.
- Thymidine <=> dTMP. ATP + Thymidine <=> ADP + dTMP (R01567, EC 2.7.1.21). Catalysed by thymidine kinase: H6H00_06980.
- dTTP <=> dTMP. dTTP + H2O <=> dTMP + Diphosphate (R11323, EC 3.6.1.-). Catalysed by nucleoside triphosphate pyrophosphatase: maf.
- Thymidine <=> dTMP. dTMP + H2O <=> Thymidine + Orthophosphate (R01569, EC 3.1.3.5). Catalysed by 5'-nucleotidase: H6H00_02460; 5'/3'-nucleotidase: H6H00_08940.
- Toluene <=> 4-Cresol. Toluene + NADH + H+ + Oxygen <=> 4-Cresol + NAD+ + H2O (R05666, EC 1.14.13.236). Catalysed by toluene monooxygenase system protein A: H6H00_07180; toluene monooxygenase system protein B: H6H00_07175; toluene monooxygenase system ferredoxin subunit: H6H00_07155; toluene monooxygenase system protein D: H6H00_07170; toluene monooxygenase system protein E: H6H00_07165.
- 7,8-Diaminononanoate <=> 8-Amino-7-(carboxyamino)nonanoate. 7,8-Diaminononanoate + CO2 <=> 8-Amino-7-(carboxyamino)nonanoate (R12933, EC 6.3.3.3). Catalysed by dethiobiotin synthetase: bioD.
- 3-Hydroxypimeloyl-CoA <=> 3-Oxopimeloyl-CoA. 3-Hydroxypimeloyl-CoA + NAD+ <=> 3-Oxopimeloyl-CoA + NADH + H+ (R05305, EC 1.1.1.35). Catalysed by 3-hydroxyacyl-CoA dehydrogenase / enoyl-CoA hydratase / 3-hydroxybutyryl-CoA epimerase: H6H00_05035.
- 3-Oxopimeloyl-CoA <=> Glutaryl-CoA. 3-Oxopimeloyl-CoA + CoA <=> Glutaryl-CoA + Acetyl-CoA (R05586, EC 2.3.1.16). Catalysed by acetyl-CoA acyltransferase: H6H00_01960, H6H00_18875, H6H00_19560, H6H00_30690.
- Biotin <=> Biotinyl-5'-AMP. ATP + Biotin <=> Diphosphate + Biotinyl-5'-AMP (R01074, EC 6.3.4.15). Catalysed by BirA family transcriptional regulator, biotin operon repressor / biotin---[acetyl-CoA-carboxylase] ligase: H6H00_13065.
- Biotinyl-5'-AMP <=> Holo-[carboxylase]. Biotinyl-5'-AMP + Apo-[carboxylase] <=> AMP + Holo-[carboxylase] (R05145, EC 6.3.4.15). Catalysed by BirA family transcriptional regulator, biotin operon repressor / biotin---[acetyl-CoA-carboxylase] ligase: H6H00_13065.
- Urea <=> Urea-1-carboxylate. ATP + Urea + HCO3- <=> ADP + Orthophosphate + Urea-1-carboxylate (R00774, EC 6.3.4.6). Catalysed by urea/guanidine carboxylase: H6H00_07140, H6H00_29570.
- Urea-1-carboxylate <=> CO2. Urea-1-carboxylate + H2O <=> 2 CO2 + 2 Ammonia (R00005, EC 3.5.1.54). Catalysed by allophanate hydrolase: atzF (H6H00_02865).
- Urea <=> HCO3-. Urea + 2 H2O <=> HCO3- + 2 Ammonia (R13420, EC 3.5.1.5). Catalysed by urease subunit alpha: H6H00_09215; urease subunit beta: H6H00_09210; urease subunit gamma: H6H00_09205.
- HCO3- <=> CO2. HCO3- + H+ <=> CO2 + H2O (R10092, EC 4.2.1.1). Catalysed by carbonic anhydrase: H6H00_10090, H6H00_26590, H6H00_27325, H6H00_28450.
- ADP-glucose <=> alpha-Maltose 1-phosphate. ADP-glucose + D-Glucose 1-phosphate <=> ADP + alpha-Maltose 1-phosphate (R11530, EC 2.4.1.342). Catalysed by alpha-maltose-1-phosphate synthase: glgA (H6H00_03530).
- alpha-Maltose 1-phosphate <=> Amylose. alpha-Maltose 1-phosphate + Amylose(n) <=> Orthophosphate + Amylose(n+2) (R09994, EC 2.4.99.16). Catalysed by starch synthase (maltosyl-transferring): H6H00_14205.
- Starch <=> Dextrin. Starch <=> Dextrin + Maltose (R02112, EC 3.2.1.1, 3.2.1.133). Catalysed by cyclomaltodextrinase / maltogenic alpha-amylase / neopullulanase: H6H00_15555; maltose alpha-D-glucosyltransferase / alpha-amylase: treS (H6H00_14200).
- Cyclomaltodextrin <=> Maltodextrin. Cyclomaltodextrin + H2O <=> Maltodextrin (R03122, EC 3.2.1.54). Catalysed by cyclomaltodextrinase / maltogenic alpha-amylase / neopullulanase: H6H00_15555.
- Maltodextrin <=> Maltose. Maltodextrin + H2O <=> Maltose (R11262, EC 3.2.1.1, 3.2.1.133). Catalysed by cyclomaltodextrinase / maltogenic alpha-amylase / neopullulanase: H6H00_15555; maltose alpha-D-glucosyltransferase / alpha-amylase: treS.
- Maltose <=> D-Glucose. Maltose + H2O <=> 2 D-Glucose (R00028, EC 3.2.1.20). Catalysed by alpha-glucosidase: H6H00_21650, H6H00_31690.
- Maltose <=> alpha,alpha-Trehalose (R01557, EC 5.4.99.16). Catalysed by maltose alpha-D-glucosyltransferase / alpha-amylase: treS.
- Maltose <=> D-Glucose. Amylose + n D-Glucose <=> n Maltose (R05196, EC 2.4.1.25). Catalysed by 4-alpha-glucanotransferase: malQ.
- Maltose <=> alpha-Maltose 1-phosphate. ATP + Maltose <=> ADP + alpha-Maltose 1-phosphate (R09945, EC 2.7.1.175). Catalysed by maltokinase: H6H00_14195.
- S-Adenosyl-L-homocysteine <=> S-Inosyl-L-homocysteine. S-Adenosyl-L-homocysteine + H2O <=> S-Inosyl-L-homocysteine + Ammonia (R00193, EC 3.5.4.28). Catalysed by 5-methylthioadenosine/S-adenosylhomocysteine deaminase: H6H00_02750, H6H00_09845.
- 4a-Hydroxytetrahydrobiopterin <=> Dihydrobiopterin. 4a-Hydroxytetrahydrobiopterin <=> Dihydrobiopterin + H2O (R04734, EC 4.2.1.96). Catalysed by 4a-hydroxytetrahydrobiopterin dehydratase: H6H00_14095.
- Naringenin <=> Naringenin 7-O-beta-D-glucoside. Naringenin 7-O-beta-D-glucoside + H2O <=> Naringenin + beta-D-Glucose (R13081, EC 3.2.1.21). Catalysed by beta-glucosidase: H6H00_21065; beta-glucosidase: H6H00_23055.
- Tyramine <=> 4-Hydroxyphenylacetaldehyde. Tyramine + H2O + Oxygen <=> 4-Hydroxyphenylacetaldehyde + Ammonia + Hydrogen peroxide (R02382, EC 1.4.3.21). Catalysed by primary-amine oxidase: H6H00_07355, H6H00_30280.
- 1,3-Diaminopropane <=> 3-Aminopropanal. 1,3-Diaminopropane + Oxygen + H2O <=> 3-Aminopropanal + Ammonia + Hydrogen peroxide (R03139, EC 1.4.3.21). Catalysed by primary-amine oxidase: H6H00_07355, H6H00_30280.
- Ectoine <=> 5-Hydroxyectoine. Ectoine + 2-Oxoglutarate + Oxygen <=> 5-Hydroxyectoine + Succinate + CO2 (R08050, EC 1.14.11.55). Catalysed by ectoine hydroxylase: thpD (H6H00_10595), thpD (H6H00_26500).
- (S)-4-Hydroxymandelonitrile <=> Dhurrin. Dhurrin + H2O <=> (S)-4-Hydroxymandelonitrile + beta-D-Glucose (R10035, EC 3.2.1.21). Catalysed by beta-glucosidase: H6H00_21065; beta-glucosidase: H6H00_23055.
- Reduced FMN <=> Dimethylbenzimidazole. Reduced FMN + Oxygen <=> Dimethylbenzimidazole + D-Erythrose 4-phosphate + H2O (R09083, EC 1.13.11.79). Catalysed by 5,6-dimethylbenzimidazole synthase: bluB (H6H00_17905).
- Reduced FMN <=> Prenylated FMNH2. Dimethylallyl phosphate + Reduced FMN <=> Prenylated FMNH2 + Orthophosphate (R11225, EC 2.5.1.129). Catalysed by flavin prenyltransferase: H6H00_05625.
- L-Ribulose 5-phosphate <=> L-Ribulose. ATP + L-Ribulose <=> ADP + L-Ribulose 5-phosphate (R02439, EC 2.7.1.16). Catalysed by L-ribulokinase: araB.
- Formaldehyde <=> Formate. Formaldehyde + NAD+ + H2O <=> Formate + NADH + H+ (R00604, EC 1.2.1.46). Catalysed by glutathione-independent formaldehyde dehydrogenase: fdhA (H6H00_22955), fdhA (H6H00_25235).
- Formaldehyde <=> Formate. 2 Formaldehyde + H2O <=> Formate + Methanol (R00614, EC 1.2.98.1). Catalysed by formaldehyde dismutase / methanol dehydrogenase: mdo (H6H00_10950).
- Methylamine <=> N-Methyl-L-glutamate. Methylamine + L-Glutamate <=> Ammonia + N-Methyl-L-glutamate (R01586, EC 2.1.1.21). Catalysed by methylamine---glutamate N-methyltransferase subunit C: H6H00_06615.
- Methyl acetate <=> Acetate. Methyl acetate + H2O <=> Acetate + Methanol (R10705, EC 3.1.1.114). Catalysed by methyl acetate hydrolase: H6H00_29655.
- Dopamine <=> 3,4-Dihydroxyphenylacetaldehyde. Dopamine + H2O + Oxygen <=> 3,4-Dihydroxyphenylacetaldehyde + Ammonia + Hydrogen peroxide (R04300, EC 1.4.3.21). Catalysed by primary-amine oxidase: H6H00_07355, H6H00_30280.
- 5-Oxoproline <=> L-Glutamate. ATP + 5-Oxoproline + 2 H2O <=> ADP + Orthophosphate + L-Glutamate (R00251, EC 3.5.2.9). Catalysed by 5-oxoprolinase (ATP-hydrolysing) subunit A: pxpA (H6H00_07120), pxpA (H6H00_29585).
- Propanoate <=> Propanoyl-CoA. ATP + Propanoate + CoA <=> AMP + Diphosphate + Propanoyl-CoA (R00925, EC 6.2.1.1, 6.2.1.17). Catalysed by acetyl-CoA synthetase: acs, H6H00_17445, H6H00_19205, H6H00_29690; propionyl-CoA synthetase: H6H00_05580.
- Propanoate <=> Propanoyl phosphate. ATP + Propanoate <=> ADP + Propanoyl phosphate (R01353, EC 2.7.2.1). Catalysed by acetate kinase: H6H00_26355.
- D-Tagatose 6-phosphate <=> D-Tagatose 1,6-bisphosphate. D-Tagatose 6-phosphate + ATP <=> D-Tagatose 1,6-bisphosphate + ADP (R03236, EC 2.7.1.11). Catalysed by 6-phosphofructokinase 1: H6H00_02035; ATP-dependent phosphofructokinase / diphosphate-dependent phosphofructokinase: H6H00_13685.
- D-Tagatose 6-phosphate <=> D-Tagatose 1,6-bisphosphate. CTP + D-Tagatose 6-phosphate <=> CDP + D-Tagatose 1,6-bisphosphate (R03237, EC 2.7.1.11). Catalysed by 6-phosphofructokinase 1: H6H00_02035.
- D-Tagatose 6-phosphate <=> D-Tagatose 1,6-bisphosphate. UTP + D-Tagatose 6-phosphate <=> UDP + D-Tagatose 1,6-bisphosphate (R03238, EC 2.7.1.11). Catalysed by 6-phosphofructokinase 1: H6H00_02035.
- D-Tagatose 6-phosphate <=> D-Tagatose 1,6-bisphosphate. ITP + D-Tagatose 6-phosphate <=> IDP + D-Tagatose 1,6-bisphosphate (R03239, EC 2.7.1.11). Catalysed by 6-phosphofructokinase 1: H6H00_02035.
- myo-Inositol 4-phosphate <=> myo-Inositol. myo-Inositol 4-phosphate + H2O <=> myo-Inositol + Orthophosphate (R01186, EC 3.1.3.25). Catalysed by myo-inositol-1(or 4)-monophosphatase: H6H00_11610, H6H00_21285.
- 4-Aminobutyraldehyde <=> 4-Aminobutanoate. 4-Aminobutyraldehyde + NADP+ + H2O <=> 4-Aminobutanoate + NADPH + H+ (R01986, EC 1.2.1.3). Catalysed by aldehyde dehydrogenase (NAD+): H6H00_00680, H6H00_12865, H6H00_15225, H6H00_18350, H6H00_19275, H6H00_29260, H6H00_29470.
- 4-Aminobutyraldehyde <=> 4-Aminobutanoate. 4-Aminobutyraldehyde + NAD+ + H2O <=> 4-Aminobutanoate + NADH + H+ (R02549, EC 1.2.1.3). Catalysed by aldehyde dehydrogenase (NAD+): H6H00_00680, H6H00_12865, H6H00_15225, H6H00_18350, H6H00_19275, H6H00_29260, H6H00_29470.
- N-Methylputrescine <=> 1-Methylpyrrolinium. N-Methylputrescine + Oxygen + H+ <=> 1-Methylpyrrolinium + Hydrogen peroxide + Ammonia (R04027, EC 1.4.3.21). Catalysed by primary-amine oxidase: H6H00_07355, H6H00_30280.
- Putrescine <=> N-Acetylputrescine. Acetyl-CoA + Putrescine <=> CoA + N-Acetylputrescine (R01154, EC 2.3.1.57). Catalysed by diamine N-acetyltransferase: speG (H6H00_30660).
- Creatinine <=> N-Methylhydantoin. Creatinine + H2O <=> N-Methylhydantoin + Ammonia (R02922, EC 3.5.4.21). Catalysed by cytosine/creatinine deaminase: H6H00_12345.
- N-Methylhydantoin <=> N-Carbamoylsarcosine. ATP + N-Methylhydantoin + 2 H2O <=> ADP + Orthophosphate + N-Carbamoylsarcosine (R03187, EC 3.5.2.14). Catalysed by N-methylhydantoinase A: H6H00_31565; N-methylhydantoinase B: H6H00_31570.
- L-Glutamate 5-semialdehyde <=> L-Glutamate. L-Glutamate 5-semialdehyde + NAD+ + H2O <=> L-Glutamate + NADH + H+ (R00245, EC 1.2.1.88). Catalysed by 1-pyrroline-5-carboxylate dehydrogenase: pruA.
- D-Galactose <=> D-Tagatose (R13545, EC 5.3.1.4). Catalysed by L-arabinose isomerase: araA.
- UDP-L-arabinose <=> UDP-L-arabinofuranose (R09009, EC 5.4.99.9). Catalysed by UDP-galactopyranose mutase: glf.
- sn-Glycerol 3-phosphate <=> Glycerol. sn-Glycerol 3-phosphate + H2O <=> Glycerol + Orthophosphate (R00841, EC 3.1.3.21). Catalysed by glycerol-1-phosphatase: H6H00_25460.
- sn-Glycerol 3-phosphate <=> Glycerone phosphate. sn-Glycerol 3-phosphate + NAD+ <=> Glycerone phosphate + NADH + H+ (R00842, EC 1.1.1.94). Catalysed by glycerol-3-phosphate dehydrogenase (NAD(P)+): H6H00_14770.
- sn-Glycerol 3-phosphate <=> Glycerone phosphate. sn-Glycerol 3-phosphate + NADP+ <=> Glycerone phosphate + NADPH + H+ (R00844, EC 1.1.1.94). Catalysed by glycerol-3-phosphate dehydrogenase (NAD(P)+): H6H00_14770.
- sn-Glycerol 3-phosphate <=> Glycerol. ATP + Glycerol <=> ADP + sn-Glycerol 3-phosphate (R00847, EC 2.7.1.30). Catalysed by glycerol kinase: glpK (H6H00_00810).
- sn-Glycerol 3-phosphate <=> Glycerone phosphate. sn-Glycerol 3-phosphate + FAD <=> Glycerone phosphate + FADH2 (R00848, EC 1.1.5.3). Catalysed by glycerol-3-phosphate dehydrogenase: H6H00_00830.
- Acylglycerone phosphate <=> O-Alkylglycerone phosphate. Acylglycerone phosphate + Long-chain alcohol <=> O-Alkylglycerone phosphate + Long-chain acid anion (R04311, EC 2.5.1.26). Catalysed by alkyldihydroxyacetonephosphate synthase: H6H00_11845.
- Ethanolamine <=> Acetaldehyde. Ethanolamine <=> Acetaldehyde + Ammonia (R00749, EC 4.3.1.7). Catalysed by ethanolamine ammonia-lyase large subunit: H6H00_22730; ethanolamine ammonia-lyase small subunit: eutC (H6H00_22725).
- CDP-diacylglycerol <=> Phosphatidylglycerophosphate. CDP-diacylglycerol + sn-Glycerol 3-phosphate <=> CMP + Phosphatidylglycerophosphate (R01801, EC 2.7.8.5). Catalysed by CDP-diacylglycerol---glycerol-3-phosphate 3-phosphatidyltransferase: pgsA (H6H00_16755), H6H00_20610, H6H00_22095.
- CDP-diacylglycerol + Phosphatidylglycerol <=> Cardiolipin. Phosphatidylglycerol + CDP-diacylglycerol <=> Cardiolipin + CMP (R02030, EC 2.7.8.41). Catalysed by cardiolipin synthase (CMP-forming): H6H00_24045.
- D-Glucose 6-phosphate <=> D-Glucose. ATP + D-Glucose <=> ADP + D-Glucose 6-phosphate (R00299, EC 2.7.1.2). Catalysed by glucokinase: H6H00_27640, H6H00_30450.
- D-Glucose 6-phosphate <=> D-Fructose 6-phosphate (R00771, EC 5.3.1.9). Catalysed by glucose-6-phosphate isomerase: pgi.
- D-Glucose 6-phosphate <=> 1D-myo-Inositol 3-phosphate (R07324, EC 5.5.1.4). Catalysed by myo-inositol-1-phosphate synthase: H6H00_09945.
- Glutathione <=> Cys-Gly. Glutathione + H2O <=> Cys-Gly + L-Glutamate (R00494, EC 3.4.19.13). Catalysed by gamma-glutamyltranspeptidase / glutathione hydrolase: H6H00_07900.
- Cys-Gly <=> Glycine + L-Cysteine. Cys-Gly + H2O <=> L-Cysteine + Glycine (R00899, EC 3.4.11.1, 3.4.11.2). Catalysed by leucyl aminopeptidase: H6H00_17655; aminopeptidase N: pepN (H6H00_15210).
- Glutathione <=> (5-L-Glutamyl)-L-amino acid. Glutathione + L-Amino acid <=> Cys-Gly + (5-L-Glutamyl)-L-amino acid (R01262, EC 2.3.2.2). Catalysed by gamma-glutamyltranspeptidase / glutathione hydrolase: H6H00_07900.
- R-S-Glutathione <=> R-S-Cysteinylglycine. R-S-Glutathione + H2O <=> R-S-Cysteinylglycine + L-Glutamate (R03916, EC 2.3.2.2). Catalysed by gamma-glutamyltranspeptidase / glutathione hydrolase: H6H00_07900.
- R-S-Cysteinylglycine <=> S-Substituted L-cysteine. R-S-Cysteinylglycine + H2O <=> S-Substituted L-cysteine + Glycine (R04951, EC 3.4.11.1, 3.4.11.2). Catalysed by leucyl aminopeptidase: H6H00_17655; aminopeptidase N: pepN.
- Glutathione disulfide <=> Glutathione. Hydrogen peroxide + 2 Glutathione <=> Glutathione disulfide + 2 H2O (R00274, EC 1.11.1.9). Catalysed by glutathione peroxidase: H6H00_22875.
- Glutathione disulfide <=> Glutathione. 2 Glutathione + ROOH <=> Glutathione disulfide + H2O + ROH (R12578, EC 1.11.1.27). Catalysed by glutaredoxin/glutathione-dependent peroxiredoxin: H6H00_17930, H6H00_26170.
- L-Fuculose 1-phosphate <=> Glycerone phosphate. L-Fuculose 1-phosphate <=> Glycerone phosphate + (S)-Lactaldehyde (R02262, EC 4.1.2.17). Catalysed by L-fuculose-phosphate aldolase: H6H00_01735.
- (R)-2,3-Dihydroxypropane-1-sulfonate <=> (2R)-3-Sulfolactate. (R)-2,3-Dihydroxypropane-1-sulfonate + 2 NAD+ + H2O <=> (2R)-3-Sulfolactate + 2 NADH + 2 H+ (R09545, EC 1.1.1.308). Catalysed by sulfopropanediol 3-dehydrogenase: hisD (H6H00_20735).
- Nitroalkane <=> Nitrite. Ethylnitronate + Oxygen + Reduced FMN <=> Acetaldehyde + Nitrite + FMN + H2O (R00025, EC 1.13.12.16). Catalysed by nitronate monooxygenase: H6H00_09360.
- Peptide <=> L-Proline. Peptide + H2O <=> L-Proline + Peptide (R00135, EC 3.4.11.5). Catalysed by proline iminopeptidase: pip (H6H00_31000).
- Formamide <=> Ammonia. Formamide + H2O <=> Formate + Ammonia (R00524, EC 3.5.1.49). Catalysed by formamidase: H6H00_26195, H6H00_29890.
- L-Asparagine <=> L-Aspartate. ATP + L-Aspartate + L-Glutamine + H2O <=> AMP + Diphosphate + L-Asparagine + L-Glutamate (R00578, EC 6.3.5.4). Catalysed by asparagine synthase (glutamine-hydrolysing): asnB (H6H00_14930), H6H00_15245, asnB (H6H00_17725), asnB (H6H00_23960), asnB (H6H00_28970).
- ITP <=> IMP. ITP + H2O <=> IMP + Diphosphate (R00720, EC 3.6.1.66). Catalysed by XTP/dITP diphosphohydrolase: rdgB.
- ITP <=> IDP. ATP + IDP <=> ADP + ITP (R00722, EC 2.7.4.6). Catalysed by nucleoside-diphosphate kinase: ndk.
- Ethanol <=> Acetaldehyde. Ethanol + NADP+ <=> Acetaldehyde + NADPH + H+ (R00746, EC 1.1.1.2). Catalysed by alcohol dehydrogenase (NADP+): H6H00_30190.
- D-Sorbitol <=> D-Fructose. D-Sorbitol + NAD+ <=> D-Fructose + NADH + H+ (R00875, EC 1.1.1.14). Catalysed by L-iditol 2-dehydrogenase: H6H00_05685.
- Dolichyl phosphate D-mannose <=> GDP-mannose + Dolichyl phosphate. GDP-mannose + Dolichyl phosphate <=> GDP + Dolichyl phosphate D-mannose (R01009, EC 2.4.1.83). Catalysed by dolichol-phosphate mannosyltransferase: H6H00_23820.
- D-Ribose <=> D-Ribose 5-phosphate. ATP + D-Ribose <=> ADP + D-Ribose 5-phosphate (R01051, EC 2.7.1.15). Catalysed by ribokinase: H6H00_00645.
- Butanal <=> Butanoyl-CoA. Butanal + CoA + NAD+ <=> Butanoyl-CoA + NADH + H+ (R01172, EC 1.2.1.10). Catalysed by acetaldehyde dehydrogenase: H6H00_29940.
- O-Acetyl-L-homoserine <=> L-Homocysteine. O-Acetyl-L-homoserine + Hydrogen sulfide <=> L-Homocysteine + Acetate (R01287, EC 2.5.1.49). Catalysed by O-acetylhomoserine (thiol)-lyase: H6H00_16455, H6H00_27130.
- 5-Methylcytosine <=> Thymine. 5-Methylcytosine + H2O <=> Thymine + Ammonia (R01411, EC 3.5.4.1). Catalysed by cytosine/creatinine deaminase: H6H00_12345.
- D-Xylose <=> D-Xylulose (R01432, EC 5.3.1.5). Catalysed by xylose isomerase: H6H00_03165.
- D-Xylose <=> Xylitol. Xylitol + Oxygen <=> D-Xylose + Hydrogen peroxide (R07152, EC 1.1.3.41). Catalysed by alditol oxidase: H6H00_16290.
- Cob(I)alamin <=> Cobamide coenzyme. ATP + Cob(I)alamin <=> Triphosphate + Cobamide coenzyme (R01492, EC 2.5.1.17). Catalysed by cob(I)alamin adenosyltransferase: H6H00_13965; cob(I)alamin adenosyltransferase: cobO.
- Deoxycytidine <=> dCMP. dCMP + H2O <=> Deoxycytidine + Orthophosphate (R01664, EC 3.1.3.5). Catalysed by 5'-nucleotidase: H6H00_02460; 5'/3'-nucleotidase: H6H00_08940.
- Pyridoxal <=> Pyridoxine. Pyridoxine + NADP+ <=> Pyridoxal + NADPH + H+ (R01708, EC 1.1.1.65). Catalysed by pyridoxine 4-dehydrogenase: H6H00_09860.
- Pyridoxal <=> Pyridoxamine. Pyridoxamine + H2O + Oxygen <=> Pyridoxal + Ammonia + Hydrogen peroxide (R01710, EC 1.4.3.5). Catalysed by pyridoxamine 5'-phosphate oxidase: pdxH.
